Path2Models BMID000000142061: Tryptophan metabolism
Organism: Helicobacter pylori (strain Gambia94/24)
3 reactions and 4 genes.
The model assigns no subsystems; reactions are grouped by the KEGG pathway of their KEGG reaction, so a group may be only a fragment of its pathway. Arrows are two-way because the pipeline did not curate directions.

1. Acetyl-CoA:acetyl-CoA C-acetyltransferase, EC 2.3.1.16, 2.3.1.9
   CoA + acetoacetyl-CoA(4-) <=> 2 acetyl-CoA(4-)  (intracellular)
   Genes: HPGAM_03600
   KEGG R00238

2. R02670, EC 1.11.1.21, 1.11.1.6
   2 H(+) + 2 hydrogen peroxide + 2 superoxide + Cinnavalininate <=> 2 3-hydroxyanthranilate + 4 dioxygen  (intracellular)
   Genes: HPGAM_02465 or HPGAM_04500
   KEGG R02670

3. Indole-3-acetamide amidohydrolase, EC 3.5.1.4
   H2O + indole-3-acetamide <=> NH4(+) + indole-3-acetate  (intracellular)
   Genes: HPGAM_01645
   KEGG R03096